One subsystem of SRR9220159.asm1 (Gibbons-Lab/2021_microbiome_course_data), a genome-scale metabolic model of an organism or community that the file does not name: 8 reactions and 6 genes.
The model file names no subsystems; reactions are grouped by the subsystem or pathway that their identifiers have in BiGG, VMH, KEGG or MetaCyc, so a group may be only a fragment of its pathway.

reaction | equation | compartment | EC | gene rule | PMID
Adenosylcobinamide-phosphate synthase | Adenosyl-cobyric acid + 1-Aminopropan-2-ol + ATP => Adenosyl cobinamide + ADP + H+ + Phosphate | cytosol | 6.3.1.10 | k141_114_10 | -
Adenosylcobinamide-phosphate synthase | Adenosyl-cobyric acid + D-1-Aminopropan-2-ol O-phosphate + ATP => Adenosyl cobinamide phosphate + ADP + H+ + Phosphate | cytosol | 6.3.1.10 | k141_114_10 or k141_78_2 | -
Hydroxymethylpyrimidine kinase (CTP) | 4-Amino-5-hydroxymethyl-2-methylpyrimidine + CTP => 4-Amino-2-methyl-5-phosphomethylpyrimidine + CDP + H+ | cytosol | - | k141_54_57 | -
Hydroxymethylpyrimidine kinase (UTP) | 4-Amino-5-hydroxymethyl-2-methylpyrimidine + UTP => 4-Amino-2-methyl-5-phosphomethylpyrimidine + H+ + UDP | cytosol | - | k141_54_57 | -
Hydroxymethylpyrimidine kinase (GTP) | 4-Amino-5-hydroxymethyl-2-methylpyrimidine + GTP => 4-Amino-2-methyl-5-phosphomethylpyrimidine + GDP + H+ | cytosol | - | k141_54_57 | -
5,10-methylenetetrahydrofolate reductase (FADH2) | FADH2 + H+ + 5,10-Methylenetetrahydrofolate => 5-Methyltetrahydrofolate + FAD | cytosol | 1.7.99.5 | k141_140_108 | -
Phosphopantothenate-cysteine ligase | D-4'-Phosphopantothenate + CTP + L-Cysteine => N-((R)-4-Phosphopantothenoyl)-L-cysteine + CDP + H+ + Phosphate | cytosol | 6.3.2.5 | k141_87_45 | -
Protoporphyrinogen oxidase (anaerobic, menaquinone) | 3 Menaquinone 8 + Protoporphyrinogen IX => 3 Menaquinol 8 + Protoporphyrin | cytosol | - | k141_113_80 | -

Genes: k141_114_10, k141_78_2, k141_54_57, k141_140_108, k141_87_45, k141_113_80

Subsystem: Vitamins and Cofactor Biosynthesis